seed:Purine conversions in Escherichia coli K-12
Subsystem of Escherichia coli str. K-12 substr. MG1655 merged with RP_model_1_1 (brsynth/rptools), a genome-scale metabolic model of Escherichia coli K-12. It holds 45 reactions and 23 genes.
The model file names no subsystems; reactions are grouped by the subsystem or pathway that their identifiers have in BiGG, VMH, KEGG or MetaCyc, so a group may be only a fragment of its pathway.

- AMP + ATP <-> 2 ADP in the cytoplasm. R28766662 (EC 2.7.4.3), encoded by KAD_ECOLI.
- guanine + 5-phospho-alpha-D-ribose 1-diphosphate -> diphosphate + GMP in the cytoplasm. R36C11FB5 (EC 2.4.2.22, 2.4.2.7, 2.4.2.8), encoded by HPRT_ECOLI or XGPT_ECOLI.
- 2 H(+) + GMP + NADPH -> IMP + NH4(+) + NADP(+) in the cytoplasm. R319FC596 (EC 1.7.1.7), encoded by GUAC_ECOLI.
- IMP + H2O + NAD(+) -> H(+) + NADH + XMP in the cytoplasm. R66288949 (EC 1.1.1.205), encoded by IMDH_ECOLI.
- H2O + XMP + ATP + L-glutamine -> 2 H(+) + diphosphate + GMP + AMP + L-glutamate in the cytoplasm. RE1876561 (EC 6.3.5.2), encoded by GUAA_ECOLI.
- GMP + ATP <-> GDP + ADP in the cytoplasm. R455A49C3 (EC 2.7.4.8), encoded by KGUA_ECOLI.
- GMP + H2O -> guanosine + phosphate in the cytoplasm. RA22B3905 (EC 3.1.3.5), encoded by SURE_ECOLI.
- guanine + alpha-D-ribose 1-phosphate <-> guanosine + phosphate in the cytoplasm. R552B9837 (EC 2.4.2.1, 2.4.2.15), encoded by DEOD_ECOLI or XAPA_ECOLI.
- ATP + guanosine -> H(+) + GMP + ADP in the cytoplasm. R821343E1 (EC 2.7.1.73), encoded by INGK_ECOLI.
- H2O + XMP -> xanthosine + phosphate in the cytoplasm. RE502D1FD (EC 3.1.3.5), encoded by SURE_ECOLI.
- H2O + xanthosine -> xanthine + D-ribose in the cytoplasm. R86A29F14 (EC 3.2.2.1), encoded by RIHC_ECOLI.
- xanthine + 5-phospho-alpha-D-ribose 1-diphosphate -> diphosphate + XMP in the cytoplasm. R62A6333 (EC 2.4.2.22), encoded by XGPT_ECOLI.
- xanthine + alpha-D-ribose 1-phosphate <-> xanthosine + phosphate in the cytoplasm. RB5189393 (EC 2.4.2.-, 2.4.2.1), encoded by XAPA_ECOLI.
- IMP + H2O -> inosine + phosphate in the cytoplasm. R8796A875 (EC 3.1.3.5, 3.1.3.99), encoded by SURE_ECOLI.
- ATP + inosine -> H(+) + IMP + ADP in the cytoplasm. R121989DB (EC 2.7.1.73), encoded by INGK_ECOLI.
- hypoxanthine + alpha-D-ribose 1-phosphate <-> inosine + phosphate in the cytoplasm. R4EA4F2F7 (EC 2.4.2.1, 2.4.2.15), encoded by DEOD_ECOLI or XAPA_ECOLI.
- H2O + inosine -> hypoxanthine + D-ribose in the cytoplasm. RF9CBCBAA (EC 3.2.2.1, 3.2.2.2, 3.2.2.8), encoded by RIHC_ECOLI.
- hypoxanthine + 5-phospho-alpha-D-ribose 1-diphosphate -> diphosphate + IMP in the cytoplasm. R5714A26 (EC 2.4.2.8), encoded by HPRT_ECOLI or XGPT_ECOLI.
- 2-deoxy-D-ribose 1-phosphate + hypoxanthine <-> phosphate + 2'-deoxyinosine in the cytoplasm. RAB7F323F (EC 2.4.2.1, 2.4.2.4), encoded by DEOD_ECOLI or XAPA_ECOLI.
- H2O + XMP -> xanthosine + phosphate in the periplasmic space. R40B289AD (EC 3.1.3.5), encoded by APHA_ECOLI or USHA_ECOLI.
- GMP + H2O -> guanosine + phosphate in the periplasmic space. R432859D4 (EC 3.1.3.5), encoded by APHA_ECOLI or USHA_ECOLI.
- IMP + H2O -> inosine + phosphate in the periplasmic space. R4F682028 (EC 3.1.3.5, 3.1.3.99), encoded by APHA_ECOLI or USHA_ECOLI.
- H2O + ATP -> H(+) + diphosphate + AMP in the cytoplasm. R525AE5C5 (EC 3.6.1.8, 3.6.1.9), encoded by MAZG_ECOLI.
- 2-deoxy-D-ribose 1-phosphate + guanine <-> 2'-deoxyguanosine + phosphate in the cytoplasm. R5A5D106D (EC 2.4.2.1, 2.4.2.4), encoded by DEOD_ECOLI or XAPA_ECOLI.
- H(+) + H2O + guanine -> NH4(+) + xanthine in the cytoplasm. R77447400 (EC 3.5.4.3), encoded by GUAD_ECOLI.
- AMP + H2O -> adenosine + phosphate in the periplasmic space. R7E2E7140 (EC 3.1.3.5), encoded by APHA_ECOLI or USHA_ECOLI.
- ATP + dGMP <-> dGDP + ADP in the cytoplasm. R815BFA1D (EC 2.7.4.12, 2.7.4.13, 2.7.4.8), encoded by KGUA_ECOLI.
- H2O + dAMP -> 2'-deoxyadenosine + phosphate in the periplasmic space. R85F605B7 (EC 3.1.3.5, 3.1.3.89), encoded by APHA_ECOLI or USHA_ECOLI.
- 3'-AMP + H2O -> adenosine + phosphate in the periplasmic space. R91C4DFB8 (EC 3.1.3.6), encoded by CPDB_ECOLI.
- H2O + dGMP -> 2'-deoxyguanosine + phosphate in the cytoplasm. R96A43781 (EC 3.1.3.5, 3.1.3.89), encoded by 5DNU_ECOLI or SURE_ECOLI.
- AMP + H2O -> adenosine + phosphate in the cytoplasm. RC16F2CB0 (EC 3.1.3.5), encoded by SURE_ECOLI.
- adenine + alpha-D-ribose 1-phosphate <-> adenosine + phosphate in the cytoplasm. R44757C01 (EC 2.4.2.1), encoded by DEOD_ECOLI.
- H2O + adenosine -> adenine + D-ribose in the cytoplasm. R54EE4D23 (EC 3.2.2.1, 3.2.2.7, 3.2.2.8), encoded by RIHC_ECOLI.
- 2-deoxy-D-ribose 1-phosphate + adenine <-> 2'-deoxyadenosine + phosphate in the cytoplasm. R156511C (EC 2.4.2.1, 2.4.2.4), encoded by DEOD_ECOLI.
- H(+) + H2O + 2'-deoxyadenosine -> NH4(+) + 2'-deoxyinosine in the cytoplasm. R4BA51054 (EC 3.5.4.4), encoded by ADD_ECOLI.
- H(+) + adenine + H2O -> NH4(+) + hypoxanthine in the cytoplasm. R9C45651E (EC 3.5.4.2), encoded by ADEC_ECOLI.
- adenine + 5-phospho-alpha-D-ribose 1-diphosphate -> diphosphate + AMP in the cytoplasm. RCB51EE07 (EC 2.4.2.7, 2.4.2.8), encoded by APT_ECOLI.
- H(+) + H2O + adenosine -> NH4(+) + inosine in the cytoplasm. R973F82C0 (EC 3.5.4.4), encoded by ADD_ECOLI.
- adenosine + ATP -> H(+) + AMP + ADP in the cytoplasm. RCA3AEEE9 (EC 2.7.1.20, 2.7.1.74), encoded by KAD_ECOLI.
- ATP + GDP <-> GTP + ADP in the cytoplasm. RC2D8CC50 (EC 2.7.4.6), encoded by KAD_ECOLI or NDK_ECOLI.
- H2O + dGTP -> H(+) + triphosphate + 2'-deoxyguanosine in the cytoplasm. RC7CCC580 (EC 3.1.5.1), encoded by DGTP_ECOLI.
- dADP + ADP <-> ATP + dAMP in the cytoplasm. RD1F58F26 (EC 2.7.4.11, 2.7.4.13, 2.7.4.3), encoded by KAD_ECOLI.
- H2O + dAMP -> 2'-deoxyadenosine + phosphate in the cytoplasm. R797FEAF7 (EC 3.1.3.5, 3.1.3.89), encoded by 5DNU_ECOLI or SURE_ECOLI.
- H2O + dGMP -> 2'-deoxyguanosine + phosphate in the periplasmic space. RF6B64CF0 (EC 3.1.3.5, 3.1.3.89), encoded by APHA_ECOLI or USHA_ECOLI.
- H2O + 3'-GMP -> guanosine + phosphate in the periplasmic space. RFB2140F8 (EC 3.1.3.6), encoded by CPDB_ECOLI.

Genes: INGK_ECOLI, DEOD_ECOLI, KAD_ECOLI, GUAC_ECOLI, HPRT_ECOLI, XGPT_ECOLI, APHA_ECOLI, USHA_ECOLI, KGUA_ECOLI, ADD_ECOLI, XAPA_ECOLI, MAZG_ECOLI, RIHC_ECOLI, IMDH_ECOLI, GUAD_ECOLI, 5DNU_ECOLI, SURE_ECOLI, CPDB_ECOLI, ADEC_ECOLI, NDK_ECOLI, DGTP_ECOLI, APT_ECOLI, GUAA_ECOLI